One subsystem of GCA_900447045.1 (dienerlab/2026_strain_course), a genome-scale metabolic model of an organism or community that the file does not name: 5 reactions and 2 genes.

- H2O + NADP -> Phosphate + NAD in the cytosol. NADP+ 2'-phosphohydrolase (EC 3.1.3.2, 3.1.3.1), encoded by UAWH01000014_1_198.
- H2O + FMN -> Phosphate + Riboflavin in the cytosol. Riboflavin-5-phosphate phosphohydrolase (acid optimum) (EC 3.1.3.2, 3.1.3.1), encoded by UAWH01000014_1_198.
- H2O + Glycerone-phosphate -> Phosphate + Glycerone in the cytosol. Glycerone phosphate phosphohydrolase (alkaline optimum) (EC 3.1.3.2, 3.1.3.1), encoded by UAWH01000014_1_198.
- H2O + Thiamine phosphate -> Phosphate + Thiamin in the cytosol. thiamin monophosphate phosphohydrolase (EC 3.1.3.2, 3.1.3.1), encoded by UAWH01000014_1_198 or UAWH01000016_1_96.
- H2O + 4-Nitrophenyl phosphate -> Phosphate + PNP in the cytosol. 4-Nitrophenyl phosphate phosphohydrolase (EC 3.1.3.2, 3.1.3.1), encoded by UAWH01000014_1_198.

Genes: UAWH01000014_1_198, UAWH01000016_1_96

Subsystem: phosphate acquisition